One subsystem of P. pastoris model iMT1026 v3 (27410/group-assignment-2021-group-8-malonic-acid-in-k-phaffii), a genome-scale metabolic model of Komagataella phaffii GS115: 68 reactions and 13 genes.

1. Octadecenoyl-CoA desaturase (n-C18:1CoA -> n-C18:2CoA), EC 1.14.19.1
   H+ + Oxygen + NADPH + Octadecenoyl-CoA → 2 H2O + NADP + Octadecynoyl-CoA  (cytosol)
   Genes: PAS_chr2-1_0072

2. Octadecadienoyl-CoA desaturase (n-C18:2CoA -> n-C18:3CoA)
   H+ + Oxygen + NADPH + Octadecynoyl-CoA → 2 H2O + NADP + (9Z,12Z,15Z)-Octadecatrienoyl-CoA  (cytosol)
   Genes: PAS_chr2-1_0072

3. Fatty acid oxidation
   8 Oxygen + 8 H2O + 8 CoA + 8 NAD+ + Octadecynoyl-CoA + 2 NADPH → 8 H2O2 + 9 Acetyl-CoA + 6 H+ + 8 NADH + 2 NADP  (peroxisome)
   Genes: PAS_chr1-4_0538 or PAS_chr1-4_0663 or PAS_chr3_0975 or PAS_chr2-2_0267 or PAS_chr2-1_0776

4. carnitine O-acetyltransferase, reverse direction, peroxisomal, EC 2.3.1.7
   Acetyl-CoA + Carnitine ⇌ CoA + O-Acetylcarnitine  (peroxisome)
   Genes: PAS_chr3_0069

5. Fatty acid oxidation
   7 Oxygen + 8 H2O + 8 CoA + 8 NAD+ + Octadecynoyl-CoA + NADPH → 7 H2O2 + 9 Acetyl-CoA + 7 H+ + 8 NADH + NADP  (peroxisome)
   Genes: PAS_chr1-4_0538 or PAS_chr1-4_0663 or PAS_chr3_0975 or PAS_chr2-2_0267 or PAS_chr2-1_0776

6. Fatty acid oxidation
   6 Oxygen + 8 H2O + 8 CoA + 8 NAD+ + Octadecynoyl-CoA → 6 H2O2 + 9 Acetyl-CoA + 8 H+ + 8 NADH  (peroxisome)
   Genes: PAS_chr1-4_0538 or PAS_chr1-4_0663 or PAS_chr2-2_0267 or PAS_chr2-1_0776

7. fatty acid oxidation
   6 Oxygen + 6 H2O + 6 CoA + 6 NAD+ + NADPH + Tetradecenoyl-CoA → 6 H2O2 + 7 Acetyl-CoA + 5 H+ + 6 NADH + NADP  (peroxisome)
   Genes: PAS_chr1-4_0538 or PAS_chr1-4_0663 or PAS_chr3_0975 or PAS_chr2-2_0267 or PAS_chr2-1_0776

8. Fatty acid oxidation
   5 Oxygen + 6 H2O + 6 CoA + 6 NAD+ + Tetradecenoyl-CoA → 5 H2O2 + 7 Acetyl-CoA + 6 H+ + 6 NADH  (peroxisome)
   Genes: PAS_chr1-4_0538 or PAS_chr1-4_0663 or PAS_chr2-2_0267 or PAS_chr2-1_0776

9. Fatty acid oxidation
   7 Oxygen + 7 H2O + 7 CoA + 7 NAD+ + NADPH + Hexadecenoyl-CoA → 7 H2O2 + 8 Acetyl-CoA + 6 H+ + 7 NADH + NADP  (peroxisome)
   Genes: PAS_chr1-4_0538 or PAS_chr1-4_0663 or PAS_chr3_0975 or PAS_chr2-2_0267 or PAS_chr2-1_0776

10. Fatty acid oxidation
   6 Oxygen + 7 H2O + 7 CoA + 7 NAD+ + Hexadecenoyl-CoA → 6 H2O2 + 8 Acetyl-CoA + 7 H+ + 7 NADH  (peroxisome)
   Genes: PAS_chr1-4_0538 or PAS_chr1-4_0663 or PAS_chr2-2_0267 or PAS_chr2-1_0776

11. Fatty acid oxidation
   8 Oxygen + 8 H2O + 8 CoA + 8 NAD+ + NADPH + Octadecenoyl-CoA → 8 H2O2 + 9 Acetyl-CoA + 7 H+ + 8 NADH + NADP  (peroxisome)
   Genes: PAS_chr1-4_0538 or PAS_chr1-4_0663 or PAS_chr3_0975 or PAS_chr2-2_0267 or PAS_chr2-1_0776

12. Fatty acid oxidation
   7 Oxygen + 8 H2O + 8 CoA + 8 NAD+ + Octadecenoyl-CoA → 7 H2O2 + 9 Acetyl-CoA + 8 H+ + 8 NADH  (peroxisome)
   Genes: PAS_chr1-4_0538 or PAS_chr1-4_0663 or PAS_chr2-2_0267 or PAS_chr2-1_0776

13. Palmitaldehyde:NAD+ oxidoreductase, EC 1.2.1.48
   H2O + NAD+ + Hexadecanal → 2 H+ + NADH + Hexadecanoate  (cytosol)
   Genes: PAS_chr1-4_0064

14. linolenoyl-CoA beta-oxidation, EC 1.14.19.1
   2 Oxygen + 5 H2O + 5 CoA + 5 NAD+ + (9Z,12Z,15Z)-Octadecatrienoyl-CoA → 2 H2O2 + 5 Acetyl-CoA + 5 H+ + 5 NADH + Octanoyl-CoA  (peroxisome)

15. peroxisomal acyl-CoA thioesterase
   H2O + Octanoyl-CoA → CoA + H+ + octanoate  (peroxisome)
   Genes: PAS_chr2-1_0545

16. Octanoyl-CoA:oxygen 2-oxidoreductase, EC 1.3.3.6
   Oxygen + Octanoyl-CoA → H2O2 + trans-Oct-2-enoyl-CoA  (peroxisome)
   Genes: PAS_chr1-4_0538

17. 3-hydroxyacyl-CoA dehydratase (3-hydroxyoctanoyl-CoA), EC 4.2.1.17
   H2O + trans-Oct-2-enoyl-CoA → (S)-Hydroxyoctanoyl-CoA  (peroxisome)
   Genes: PAS_chr2-1_0776 or PAS_chr4_0338

18. 3-hydroxyacyl-CoA dehydrogenase (3-oxooctanoyl-CoA), EC 1.1.1.35
   NAD+ + (S)-Hydroxyoctanoyl-CoA → H+ + NADH + 3-Oxooctanoyl-CoA  (peroxisome)
   Genes: PAS_chr4_0368 or PAS_chr4_0988

19. acetyl-CoA C-acyltransferase (hexanoyl-CoA) (r), EC 2.3.1.16
   CoA + 3-Oxooctanoyl-CoA → Acetyl-CoA + Hexanoyl-CoA  (peroxisome)
   Genes: PAS_chr2-1_0776 or PAS_chr1-3_0016

20. Hexanoyl-CoA:(acceptor) 2,3-oxidoreductase, EC 1.3.3.6
   Oxygen + Hexanoyl-CoA → H2O2 + trans-Hex-2-enoyl-CoA  (peroxisome)
   Genes: PAS_chr1-4_0538

21. 3-hydroxyacyl-CoA dehydratase (3-hydroxyhexanoyl-CoA), EC 4.2.1.17
   H2O + trans-Hex-2-enoyl-CoA → (S)-Hydroxyhexanoyl-CoA  (peroxisome)
   Genes: PAS_chr2-1_0776 or PAS_chr4_0338

22. 3-hydroxyacyl-CoA dehydrogenase (3-oxohexanoyl-CoA), EC 1.1.1.35
   NAD+ + (S)-Hydroxyhexanoyl-CoA → H+ + NADH + 3-Oxohexanoyl-CoA  (peroxisome)
   Genes: PAS_chr4_0368 or PAS_chr4_0988

23. acetyl-CoA C-acyltransferase (butanoyl-CoA) (r), EC 2.3.1.16
   CoA + 3-Oxohexanoyl-CoA → Acetyl-CoA + Butanoyl-CoA  (peroxisome)
   Genes: PAS_chr2-2_0267

24. Butanoyl-CoA:oxygen 2-oxidoreductase, EC 1.3.3.6
   Oxygen + Butanoyl-CoA → H2O2 + Crotonoyl-CoA  (peroxisome)
   Genes: PAS_chr1-4_0538

25. 3-hydroxyacyl-CoA dehydratase (3-hydroxybutanoyl-CoA) (perioxisome), EC 4.2.1.17
   H2O + Crotonoyl-CoA → (S)-3-Hydroxybutanoyl-CoA  (peroxisome)
   Genes: PAS_chr2-1_0776 or PAS_chr4_0338

26. 3-hydroxyacyl-CoA dehydrogenase (acetoacetyl-CoA) (peroxisome), EC 1.1.1.35
   NAD+ + (S)-3-Hydroxybutanoyl-CoA → Acetoacetyl-CoA + H+ + NADH  (peroxisome)
   Genes: PAS_chr4_0368 or PAS_chr4_0988

27. 3-hydroxyacyl-CoA dehydratase (3-hydroxyisobutyryl-CoA) (mitochondria), EC 4.2.1.17
   H2O + trans-Tetracosa-2-enoyl-CoA → 3-Hydroxytetracosanoyl-CoA  (peroxisome)
   Genes: PAS_chr4_0338

28. (S)-3-Hydroxydocosanoyl-CoA:NAD+ oxidoreductase, EC 1.1.1.35
   NAD+ + 3-Hydroxytetracosanoyl-CoA → H+ + NADH + 3-oxotetracosanoyl-CoA  (peroxisome)
   Genes: PAS_chr4_0368 or PAS_chr4_0988

29. Docosanoyl-CoA:acetyl-CoA C-acyltransferase, EC 2.3.1.16
   CoA + 3-oxotetracosanoyl-CoA → Acetyl-CoA + Docosanoyl-CoA  (peroxisome)
   Genes: PAS_chr1-4_0538

30. Docosanoyl-CoA[x]:oxygen 2-oxidoreductase, EC 1.3.3.6
   Oxygen + Docosanoyl-CoA → H2O2 + trans-Docosa-2-enoyl-CoA  (peroxisome)
   Genes: PAS_chr1-4_0538

31. (S)-3-Hydroxydocosanoyl-CoA hydro-lyase, EC 4.2.1.17
   H2O + trans-Docosa-2-enoyl-CoA → 3-Hydroxydocosanoyl-CoA  (peroxisome)
   Genes: PAS_chr4_0338

32. (S)-3-Hydroxydocosanoyl-CoA:NAD+ oxidoreductase, EC 1.1.1.35
   NAD+ + 3-Hydroxydocosanoyl-CoA → H+ + NADH + 3-oxodocosanoyl-CoA  (peroxisome)
   Genes: PAS_chr4_0368 or PAS_chr4_0988

33. Docosanoyl-CoA:acetyl-CoA C-acyltransferase, EC 2.3.1.16
   CoA + 3-oxodocosanoyl-CoA → Acetyl-CoA + Eicosanoyl-CoA  (peroxisome)
   Genes: PAS_chr1-4_0538

34. Eicosanoyl-CoA:oxygen 2-oxidoreductase, EC 1.3.3.6
   Oxygen + Eicosanoyl-CoA → H2O2 + trans-Eicosa-2-enoyl-CoA  (peroxisome)
   Genes: PAS_chr1-4_0538

35. (S)-3-Hydroxyeicosanoyl-CoA hydro-lyase, EC 4.2.1.17
   H2O + trans-Eicosa-2-enoyl-CoA → 3-Hydroxyeicosanoyl-CoA  (peroxisome)
   Genes: PAS_chr4_0338

36. (S)-3-Hydroxyeicosanoyl-CoA:NAD+ oxidoreductase, EC 1.1.1.35
   NAD+ + 3-Hydroxyeicosanoyl-CoA → H+ + NADH + 3-oxoicosanoyl-CoA  (peroxisome)
   Genes: PAS_chr4_0368 or PAS_chr4_0988

37. Eicosanoyl-CoA:acetyl-CoA C-acyltransferase, EC 2.3.1.16
   CoA + 3-oxoicosanoyl-CoA → Acetyl-CoA + Stearoyl-CoA  (peroxisome)
   Genes: PAS_chr1-4_0538

38. peroxisomal acyl-CoA thioesterase, EC 3.1.2.2
   H2O + Stearoyl-CoA → CoA + H+ + octadecanoate  (peroxisome)
   Genes: PAS_chr2-1_0545

39. acyl-CoA oxidase (octadecanoyl-CoA), peroxisomal, EC 1.3.3.6
   Oxygen + Stearoyl-CoA → H2O2 + trans-Octadec-2-enoyl-CoA  (peroxisome)
   Genes: PAS_chr1-4_0538

40. 3-hydroxyacyl-CoA dehydratase (3-hydroxyoctadecanoyl-CoA), peroxisomal, EC 4.2.1.17
   (S)-3-Hydroxyoctadecanoyl-CoA ⇌ H2O + trans-Octadec-2-enoyl-CoA  (peroxisome)
   Genes: PAS_chr2-1_0776 or PAS_chr4_0338

41. Octadecanal:NAD+ oxidoreductase, EC 1.2.1.48
   H2O + NAD+ + Octadecanal ⇌ 2 H+ + NADH + octadecanoate  (cytosol)
   Genes: PAS_chr1-4_0064

42. acyl-CoA oxidase (hexacanoyl-CoA), peroxisomal, EC 1.3.3.6
   Oxygen + Hexacosanoyl-CoA → H2O2 + trans-hexacosa-2-enoyl-CoA  (peroxisome)
   Genes: PAS_chr1-4_0538

43. 3-hydroxyacyl-CoA dehydratase (3-hydroxyhexacosyl-CoA), peroxisomal, EC 4.2.1.17
   (S)-3-Hydroxyhexacosyl-CoA ⇌ H2O + trans-hexacosa-2-enoyl-CoA  (peroxisome)
   Genes: PAS_chr2-1_0776 or PAS_chr4_0338

44. acetyl-CoA C-acetyltransferase (octanoyl-CoA), peroxisomal, EC 2.3.1.16
   CoA + 3-Oxodecanoyl-CoA → Acetyl-CoA + Octanoyl-CoA  (peroxisome)
   Genes: PAS_chr2-2_0267 or PAS_chr2-1_0776 or PAS_chr1-3_0016

45. acetyl-CoA C-acyltransferase (decanoyl-CoA), peroxisomal, EC 2.3.1.16
   CoA + 3-Oxododecanoyl-CoA → Acetyl-CoA + Decanoyl-CoA  (peroxisome)
   Genes: PAS_chr2-2_0267 or PAS_chr2-1_0776 or PAS_chr1-3_0016

46. peroxisomal acyl-CoA thioesterase, EC 3.1.2.2
   H2O + Decanoyl-CoA → CoA + H+ + Decanoate  (peroxisome)
   Genes: PAS_chr2-1_0545

47. acyl-CoA oxidase (decanoyl-CoA), peroxisomal, EC 1.3.3.6
   Oxygen + Decanoyl-CoA → H2O2 + trans-Dec-2-enoyl-CoA  (peroxisome)
   Genes: PAS_chr1-4_0538

48. 3-hydroxyacyl-CoA dehydratase (3-hydroxydecanoyl-CoA), peroxisomal, EC 4.2.1.17
   (S)-3-Hydroxydecanoyl-CoA ⇌ H2O + trans-Dec-2-enoyl-CoA  (peroxisome)
   Genes: PAS_chr2-1_0776 or PAS_chr4_0338

49. acetyl-CoA C-acetyltransferase (dodecanoyl), peroxisomal, EC 2.3.1.16
   CoA + 3-Oxotetradecanoyl-CoA → Acetyl-CoA + Dodecanoyl-CoA  (peroxisome)
   Genes: PAS_chr2-2_0267 or PAS_chr2-1_0776 or PAS_chr1-3_0016

50. peroxisomal acyl-CoA thioesterase, EC 3.1.2.2
   H2O + Dodecanoyl-CoA → CoA + H+ + Dodecanoate  (peroxisome)
   Genes: PAS_chr2-1_0545

51. acyl-CoA oxidase (dodecanoyl-CoA), peroxisomal, EC 1.3.3.6
   Oxygen + Dodecanoyl-CoA → H2O2 + trans-Dodec-2-enoyl-CoA  (peroxisome)
   Genes: PAS_chr1-4_0538

52. 3-hydroxyacyl-CoA dehydratase (3-hydroxydodecanoyl-CoA), peroxisomal, EC 4.2.1.17
   (S)-3-Hydroxydodecanoyl-CoA ⇌ H2O + trans-Dodec-2-enoyl-CoA  (peroxisome)
   Genes: PAS_chr2-1_0776 or PAS_chr4_0338

53. acetyl-CoA acyltransferase (tetradecanoyl-CoA), peroxisomal, EC 2.3.1.16
   CoA + 3-Oxohexadecanoyl-CoA → Acetyl-CoA + Tetradecanoyl-CoA  (peroxisome)
   Genes: PAS_chr2-2_0267 or PAS_chr2-1_0776 or PAS_chr1-3_0016

54. peroxisomal acyl-CoA thioesterase, EC 3.1.2.2
   H2O + Tetradecanoyl-CoA → CoA + H+ + tetradecanoate  (peroxisome)
   Genes: PAS_chr2-1_0545

55. acyl-CpA oxidase (tetradecanoyl-CoA), peroxisomal, EC 1.3.3.6
   Oxygen + Tetradecanoyl-CoA → H2O2 + trans-Tetradec-2-enoyl-CoA  (peroxisome)
   Genes: PAS_chr1-4_0538

56. 3-hydroxyacyl-CoA dehydratase (3-hydroxytetradecanoyl-CoA), peroxisomal, EC 4.2.1.17
   (S)-3-Hydroxytetradecanoyl-CoA ⇌ H2O + trans-Tetradec-2-enoyl-CoA  (peroxisome)
   Genes: PAS_chr2-1_0776 or PAS_chr4_0338

57. acetyl-CoA acyltransferase (hexadecanoyl-CoA), peroxisomal, EC 2.3.1.16
   CoA + 3-Oxooctadecanoyl-CoA → Acetyl-CoA + Palmitoyl-CoA  (peroxisome)
   Genes: PAS_chr2-2_0267 or PAS_chr2-1_0776 or PAS_chr1-3_0016

58. peroxisomal acyl-CoA thioesterase, EC 3.1.2.2, 3.1.2.22
   H2O + Palmitoyl-CoA → CoA + H+ + Hexadecanoate  (peroxisome)
   Genes: PAS_chr2-1_0545

59. acyl-CoA oxidase (hexadecanoyl-CoA), peroxisomal, EC 1.3.3.6
   Oxygen + Palmitoyl-CoA → H2O2 + trans-Hexadec-2-enoyl-CoA  (peroxisome)
   Genes: PAS_chr1-4_0538

60. 3-hydroxyacyl-CoA dehydratase (3-hydroxyhexadecanoyl-CoA), peroxisomal, EC 4.2.1.17
   (S)-3-Hydroxyhexadecanoyl-CoA ⇌ H2O + trans-Hexadec-2-enoyl-CoA  (peroxisome)
   Genes: PAS_chr2-1_0776 or PAS_chr4_0338

61. 3-hydroxyacyl-CoA dehydrogenase (3-oxohexacosyl-CoA), peroxisomal, EC 1.1.1.35
   NAD+ + (S)-3-Hydroxyhexacosyl-CoA ⇌ H+ + NADH + 3-Oxohexacosyl-CoA  (peroxisome)
   Genes: PAS_chr4_0368 or PAS_chr4_0988 or PAS_chr2-1_0776

62. acetyl-CoA acyltransferase (tetracosanoyl-CoA), peroxisomal, EC 2.3.1.16
   CoA + 3-Oxohexacosyl-CoA → Acetyl-CoA + Tetracosanoyl-CoA  (peroxisome)
   Genes: PAS_chr2-2_0267 or PAS_chr2-1_0776 or PAS_chr1-3_0016

63. peroxisomal acyl-CoA thioesterase
   H2O + Tetracosanoyl-CoA → CoA + H+ + tetracosanoate  (peroxisome)
   Genes: PAS_chr2-1_0545

64. 3-hydroxyacyl-CoA dehydrogenase (3-oxodecanoyl-CoA), peroxisomal, EC 1.1.1.35
   H+ + NADH + 3-Oxodecanoyl-CoA ⇌ NAD+ + (S)-3-Hydroxydecanoyl-CoA  (peroxisome)
   Genes: PAS_chr4_0368 or PAS_chr4_0988 or PAS_chr2-1_0776

65. 3-hydroxyacyl-CoA dehydrogenase (3-oxodecanoyl-CoA), peroxisomal, EC 1.1.1.35
   H+ + NADH + 3-Oxododecanoyl-CoA ⇌ NAD+ + (S)-3-Hydroxydodecanoyl-CoA  (peroxisome)
   Genes: PAS_chr4_0368 or PAS_chr4_0988 or PAS_chr2-1_0776

66. 3-Hydroxyacyl-CoA dehydrogenase (3-oxotetradecanoyl-CoA), peroxisomal, EC 1.1.1.35
   H+ + NADH + 3-Oxotetradecanoyl-CoA ⇌ NAD+ + (S)-3-Hydroxytetradecanoyl-CoA  (peroxisome)
   Genes: PAS_chr4_0368 or PAS_chr4_0988 or PAS_chr2-1_0776

67. 3-hydroxyacyl-CoA dehydrogenase (3-oxohexadecanoyl-CoA), peroxisomal, EC 1.1.1.35
   H+ + NADH + 3-Oxohexadecanoyl-CoA ⇌ NAD+ + (S)-3-Hydroxyhexadecanoyl-CoA  (peroxisome)
   Genes: PAS_chr4_0368 or PAS_chr4_0988 or PAS_chr2-1_0776

68. 3-hydroxyacyl-CoA dehydrogenase (3-oxooctadecanoyl-CoA), peroxisomal, EC 1.1.1.35
   H+ + NADH + 3-Oxooctadecanoyl-CoA ⇌ NAD+ + (S)-3-Hydroxyoctadecanoyl-CoA  (peroxisome)
   Genes: PAS_chr4_0368 or PAS_chr4_0988 or PAS_chr2-1_0776

Genes: PAS_chr2-1_0072, PAS_chr1-4_0538, PAS_chr1-4_0663, PAS_chr3_0975, PAS_chr2-2_0267, PAS_chr2-1_0776, PAS_chr2-1_0545, PAS_chr1-3_0016, PAS_chr4_0338, PAS_chr4_0368, PAS_chr4_0988, PAS_chr1-4_0064, PAS_chr3_0069

Subsystem: Fatty Acid Degradation